terpenoid backbone biosynthesis, MEP/DOXP pathway in an organism or community that the file does not name
Subsystem of Model Exported from COBRA Toolbox (emilpaulitz/PCM), a genome-scale metabolic model of an organism or community that the file does not name. It holds 9 reactions and 5 genes.

1. dimethylallyltranstransferase_d0, EC 2.5.1.1
   [PR0101] Isopentenyl_diphosphate + Dimethylallyl_diphosphate + 0.447002 prot_standard -> Diphosphate, Pyrophosphate + Geranyl_diphosphate  (chloroplast)

2. 2-C-methyl-D-erythritol_4-phosphate_cytidylyltransferase (reversible), EC 2.7.7.60
   Diphosphate, Pyrophosphate + 4-Cytidine_5-diphospho-2-C-methyl-D-erythritol + 0.310545 prot_G00623 -> H+, proton + 2-C-Methyl-D-erythritol_4-phosphate + Cytidine triphosphate  (chloroplast)
   Genes: ATSah_0_2G12830

3. 1-deoxy-D-xylulose-5-phosphate_isomeroreductase (reversible), EC 1.1.1.267
   NADPH + H+, proton + 1-Deoxy-D-xylulose_5-phosphate + 2.72885 prot_G01423 -> NADP+ + 2-C-Methyl-D-erythritol_4-phosphate  (chloroplast)
   Genes: ATSah_0_5G60930

4. 1-deoxy-D-xylulose-5-phosphate_isomeroreductase, EC 1.1.1.267
   NADP+ + 2-C-Methyl-D-erythritol_4-phosphate + 2.72885 prot_G01423 -> NADPH + H+, proton + 1-Deoxy-D-xylulose_5-phosphate  (chloroplast)
   Genes: ATSah_0_5G60930

5. 1-deoxy-D-xylulose-5-phosphate_synthase, EC 2.2.1.7
   Pyruvate + H+, proton + Glyceraldehyde 3-phosphate + 31.6127 prot_G00721 -> 1-Deoxy-D-xylulose_5-phosphate + CO2, carbon dioxide  (chloroplast)
   Genes: ATSah_0_3G30710

6. 1-deoxy-D-xylulose-5-phosphate_synthase, EC 2.2.1.7
   Pyruvate + H+, proton + Glyceraldehyde 3-phosphate + 33.4733 prot_G01084 -> 1-Deoxy-D-xylulose_5-phosphate + CO2, carbon dioxide  (chloroplast)
   Genes: ATSah_0_4G23620

7. (E)-4-hydroxy-3-methylbut-2-enyl-diphosphate synthase, EC 1.17.7.1
   H+, proton + 2 Reduced ferredoxin + 2-C-Methyl-D-erythritol 2 4-cyclodiphosphate + 0.447002 prot_standard -> H2O, water + 2 Oxidized ferredoxin + [PR0101] 1-Hydroxy-2-methyl-2-butenyl_4-diphosphate  (chloroplast)

8. 2-C-methyl-D-erythritol 4-phosphate cytidylyltransferase, EC 2.7.7.60
   H+, proton + 2-C-Methyl-D-erythritol_4-phosphate + Cytidine triphosphate + 0.310545 prot_G00623 -> Diphosphate, Pyrophosphate + 4-Cytidine_5-diphospho-2-C-methyl-D-erythritol  (chloroplast)
   Genes: ATSah_0_2G12830

9. CDP-ME_kinase, EC 2.7.1.148
   Adenosine 5-triphosphate + 4-Cytidine_5-diphospho-2-C-methyl-D-erythritol + 0.487235 prot_G00624 -> Adenosine 5-diphosphate + H+, proton + 2-Phospho-4-cytidine_5-diphospho-2-C-methyl-D-erythritol  (chloroplast)
   Genes: ATSah_0_2G27460

Genes: ATSah_0_2G27460, ATSah_0_5G60930, ATSah_0_3G30710, ATSah_0_4G23620, ATSah_0_2G12830